Organism: Homo sapiens
Category: Metabolite Pathway / Metabolic

Description
A triglyceride (TG, triacylglycerol, TAG, or triacylglyceride) is an ester derived from glycerol and three fatty acids. Triglycerides are the main constituents of body fat in humans and other animals, as well as vegetable fat. They are also present in the blood to enable the bidirectional transference of adipose fat and blood glucose from the liver, and are a major component of human skin oils. (Wikipedia) De novo biosynthesis of triglycerides is also known as the phosphatidic acid pathway, and it is mainly associated with the liver and adipose tissue. All membrane-localized enzymes are coloured dark green in the image. First, dihydroxyacetone phosphate (or glycerone phosphate) from glycolysis is used by the cytosolic enzyme glycerol-3-phosphate dehydrogenase [NAD(+)] to synthesize sn-glycerol 3-phosphate. Second, the mitochondrial outer membrane enzyme glycerol-3-phosphate acyltransferase esterifies an acyl-group to the sn-1 position of sn-glycerol 3-phosphate to form 1-acyl-sn-glycerol 3-phosphate (lysophosphatidic acid or LPA). The next three steps are localized to the endoplasmic reticulum membrane. The enzyme 1-acyl-sn-glycerol-3-phosphate acyltransferase converts LPA into phosphatidic acid (1,2-diacyl-sn-glycerol 3-phosphate) by esterifying an acyl-group to the sn-2 position of the glycerol backbone. Next, magnesium-dependent phosphatidate phosphatase catalyzes the conversion of phosphatidic acid into diacylglycerol. Last, the enzyme diacylglycerol O-acyltransferase synthesizes triacylglycerol from diacylglycerol and a fatty acyl-CoA.

Steps
1. NADH + Dihydroxyacetone phosphate + Hydrogen Ion => NAD + Glycerol 3-phosphate; catalyst: Glycerol-3-phosphate dehydrogenase [NAD(+)], cytoplasmic (GPD1)
2. Eicosanoyl-CoA + Glycerol 3-phosphate => Coenzyme A + LPA(20:0/0:0); catalyst: Glycerol-3-phosphate acyltransferase 1, mitochondrial (GPAM)
3. Nervonoyl-CoA + LPA(20:0/0:0) => Coenzyme A + PA(20:0/24:1(15Z)); catalyst: 1-acyl-sn-glycerol-3-phosphate acyltransferase alpha (AGPAT1)
4. Water + PA(20:0/24:1(15Z)) => DG(20:0/24:1(15Z)/0:0) + Phosphate; catalyst: Phosphatidate phosphatase LPIN1 (LPIN1)
5. Tetracosanoyl-CoA + DG(20:0/24:1(15Z)/0:0) => Coenzyme A + TG(20:0/24:1(15Z)/24:0); catalyst: Diacylglycerol O-acyltransferase 1 (DGAT1)

Linked pathways
Glycolysis via Dihydroxyacetone phosphate

Proteins
Glycerol-3-phosphate acyltransferase 1, mitochondrial (GPAM, Q9HCL2); Glycerol-3-phosphate dehydrogenase [NAD(+)], cytoplasmic (GPD1, P21695); 1-acyl-sn-glycerol-3-phosphate acyltransferase alpha (AGPAT1, Q99943); Diacylglycerol O-acyltransferase 1 (DGAT1, O75907); Phosphatidate phosphatase LPIN1 (LPIN1, Q14693)

Metabolites
Coenzyme A; DG(20:0/24:1(15Z)/0:0); Dihydroxyacetone phosphate; Eicosanoyl-CoA; Glycerol 3-phosphate; Hydrogen Ion; LPA(20:0/0:0); NAD; NADH; Nervonoyl-CoA; PA(20:0/24:1(15Z)); Phosphate; TG(20:0/24:1(15Z)/24:0); Tetracosanoyl-CoA; Water

References
PMID 18238778, PMID 21873652, PMID 16214399, PMID 8944226, PMID 24549054, PMID 7772607, PMID 14702039, PMID 17974005

Pathway: De Novo Triacylglycerol Biosynthesis TG(20:0/24:1(15Z)/24:0) (SMP0019182, PW020057)